Fluorobenzoate degradation - Acinetobacter baumannii BJAB0868
KEGG pathway abaj00364
Organism: Acinetobacter baumannii BJAB0868 (Prokaryotes > Bacteria > other Gammaproteobacteria > Acinetobacter)
Projected from a reference pathway through KEGG orthologs, so not all of it need apply to this organism.
Only part of this genome's gene assignments is listed here.
Class: Metabolism > Xenobiotics biodegradation and metabolism

[Reactions]
  2-Fluorobenzoate => 2-Fluorocyclohexadiene-cis,cis-1,2-diol-1-carboxylate. 2-Fluorobenzoate + NADH + H+ + Oxygen <=> 2-Fluorocyclohexadiene-cis,cis-1,2-diol-1-carboxylate + NAD+ (R08100, EC 1.14.12.10). Catalysed by benzoate/toluate 1,2-dioxygenase subunit alpha: BJAB0868_01310; benzoate/toluate 1,2-dioxygenase subunit beta: BJAB0868_01309.
  2-Fluorobenzoate => 6-Fluorocyclohexadiene-cis,cis-1,2-diol-1-carboxylate. 2-Fluorobenzoate + NADH + H+ + Oxygen <=> 6-Fluorocyclohexadiene-cis,cis-1,2-diol-1-carboxylate + NAD+ (R08101, EC 1.14.12.10). Catalysed by benzoate/toluate 1,2-dioxygenase subunit alpha: BJAB0868_01310; benzoate/toluate 1,2-dioxygenase subunit beta: BJAB0868_01309.
  3-Fluorocatechol => 2-Fluoro-cis,cis-muconate. 3-Fluorocatechol + Oxygen <=> 2-Fluoro-cis,cis-muconate (R08114, EC 1.13.11.1). Catalysed by catechol 1,2-dioxygenase: BJAB0868_02097.
  5-Fluoromuconolactone => 2-Maleylacetate. 5-Fluoromuconolactone + H2O <=> 2-Maleylacetate + Hydrofluoric acid (R08120, EC 3.1.1.45). Catalysed by carboxymethylenebutenolidase: BJAB0868_01904.
  4-Fluorocatechol => 3-Fluoro-cis,cis-muconate. 4-Fluorocatechol + Oxygen <=> 3-Fluoro-cis,cis-muconate (R08115, EC 1.13.11.1). Catalysed by catechol 1,2-dioxygenase: BJAB0868_02097.
  3-Fluoro-cis,cis-muconate <=> 4-Fluoromuconolactone (R08116, EC 5.5.1.1). Catalysed by muconate cycloisomerase: BJAB0868_02095.
  4-Fluoromuconolactone => 2-Maleylacetate. 4-Fluoromuconolactone + H2O <=> 2-Maleylacetate + Hydrofluoric acid (R08121, EC 3.1.1.45). Catalysed by carboxymethylenebutenolidase: BJAB0868_01904.
  3-Fluorobenzoate => 3-Fluorocyclohexadiene-cis,cis-1,2-diol-1-carboxylate. 3-Fluorobenzoate + NADH + Oxygen + H+ <=> 3-Fluorocyclohexadiene-cis,cis-1,2-diol-1-carboxylate + NAD+ (R08108, EC 1.14.12.10). Catalysed by benzoate/toluate 1,2-dioxygenase subunit alpha: BJAB0868_01310; benzoate/toluate 1,2-dioxygenase subunit beta: BJAB0868_01309.
  3-Fluorocyclohexadiene-cis,cis-1,2-diol-1-carboxylate => 3-Fluorocatechol. 3-Fluorocyclohexadiene-cis,cis-1,2-diol-1-carboxylate + NAD+ <=> 3-Fluorocatechol + NADH + CO2 + H+ (R08111, EC 1.3.1.25). Catalysed by dihydroxycyclohexadiene carboxylate dehydrogenase: BJAB0868_01307.
  3-Fluorobenzoate => 5-Fluorocyclohexadiene-cis,cis-1,2-diol-1-carboxylate. 3-Fluorobenzoate + NADH + H+ + Oxygen <=> 5-Fluorocyclohexadiene-cis,cis-1,2-diol-1-carboxylate + NAD+ (R08109, EC 1.14.12.10). Catalysed by benzoate/toluate 1,2-dioxygenase subunit alpha: BJAB0868_01310; benzoate/toluate 1,2-dioxygenase subunit beta: BJAB0868_01309.
  5-Fluorocyclohexadiene-cis,cis-1,2-diol-1-carboxylate => 4-Fluorocatechol. 5-Fluorocyclohexadiene-cis,cis-1,2-diol-1-carboxylate + NAD+ <=> 4-Fluorocatechol + NADH + CO2 + H+ (R08112, EC 1.3.1.25). Catalysed by dihydroxycyclohexadiene carboxylate dehydrogenase: BJAB0868_01307.
  4-Fluorobenzoate => 4-Fluorocyclohexadiene-cis,cis-1,2-diol-1-carboxylate. 4-Fluorobenzoate + NADH + H+ + Oxygen <=> 4-Fluorocyclohexadiene-cis,cis-1,2-diol-1-carboxylate + NAD+ (R08110, EC 1.14.12.10). Catalysed by benzoate/toluate 1,2-dioxygenase subunit alpha: BJAB0868_01310; benzoate/toluate 1,2-dioxygenase subunit beta: BJAB0868_01309.
  4-Fluorocyclohexadiene-cis,cis-1,2-diol-1-carboxylate => 4-Fluorocatechol. 4-Fluorocyclohexadiene-cis,cis-1,2-diol-1-carboxylate + NAD+ <=> 4-Fluorocatechol + NADH + CO2 + H+ (R08113, EC 1.3.1.25). Catalysed by dihydroxycyclohexadiene carboxylate dehydrogenase: BJAB0868_01307.
